# Cardiolipin Biosynthesis CL(18:2(9Z,12Z)/18:2(9Z,12Z)/18:2(9Z,12Z)/18:3(9Z,12Z,15Z)) (SMP0081904, PW082920)

Organism: Arabidopsis thaliana
Category: Metabolic

## Summary
Cardiolipin (CL) is an important component of the inner mitochondrial membrane, and it is essential for the optimal function of numerous enzymes that are involved in mitochondrial energy metabolism (Wikipedia). Cardiolipin biosynthesis occurs mainly in the mitochondria. All membrane-localized enzymes are coloured dark green in the image. First, dihydroxyacetone phosphate (or glycerone phosphate) from glycolysis is used by the chloroplastic enzyme glycerol-3-phosphate dehydrogenase [NAD(+)] to synthesize sn-glycerol 3-phosphate. Second, the mitochondrial enzyme glycerol-3-phosphate acyltransferase esterifies an acyl-group to the sn-1 position of sn-glycerol 3-phosphate to form 1-acyl-sn-glycerol 3-phosphate (lysophosphatidic acid or LPA). Third, the enzyme 1-acyl-sn-glycerol-3-phosphate acyltransferase converts LPA into phosphatidic acid (PA or 1,2-diacyl-sn-glycerol 3-phosphate) by esterifying an acyl-group to the sn-2 position of the glycerol backbone. PA is then transferred to the inner mitochondrial membrane to continue cardiolipin synthesis. Fourth, magnesium-dependent phosphatidate cytidylyltransferase catalyzes the conversion of PA into CDP-diacylglycerol. Fifth, CDP-diacylglycerol--glycerol-3-phosphate 3-phosphatidyltransferase synthesizes phosphatidylglycerophosphate (PGP). Sixth, phosphatidylglycerophosphatase and protein-tyrosine phosphatase dephosphorylates PGP to form phosphatidylglycerol (PG). Last, cardiolipin synthase catalyzes the synthesis of cardiolipin by transferring a phosphatidyl group from a second CDP-diacylglycerol to PG. It requires a divalent metal cation cofactor.

## Reactions and transport
1. NADH + Dihydroxyacetone phosphate + Hydrogen Ion => NAD + Glycerol 3-phosphate; enzyme: Glycerol-3-phosphate dehydrogenase [NAD(+)], chloroplastic (DHAPRD)
2. Linoleoyl-CoA + Glycerol 3-phosphate => Coenzyme A + LPA(18:2(9Z,12Z)/0:0); enzyme: glycerol-3-phosphate acyltransferase 1 (GPAT1)
3. Linoleoyl-CoA + LPA(18:2(9Z,12Z)/0:0) => Coenzyme A + PA(18:2(9Z,12Z)/18:2(9Z,12Z)); enzyme: 1-acyl-sn-glycerol-3-phosphate acyltransferase 3 (LPAT3)
4. Transport: PA(18:2(9Z,12Z)/18:2(9Z,12Z)) [Mitochondrial Outer Membrane] => PA(18:2(9Z,12Z)/18:2(9Z,12Z)) [Mitochondrial Inner Membrane]
5. Cytidine triphosphate + PA(18:2(9Z,12Z)/18:2(9Z,12Z)) => CDP-DG(18:2(9Z,12Z)/18:2(9Z,12Z)) + Pyrophosphate; enzyme: Phosphatidate cytidylyltransferase 1 (CDS1); EC 2.7.7.41
6. CDP-DG(18:2(9Z,12Z)/18:2(9Z,12Z)) + Glycerol 3-phosphate => Cytidine monophosphate + PGP(18:2(9Z,12Z)/18:2(9Z,12Z)); enzyme: CDP-diacylglycerol--glycerol-3-phosphate 3-phosphatidyltransferase 1, chloroplastic (PGP1); EC 2.7.8.5
7. Water + PGP(18:2(9Z,12Z)/18:2(9Z,12Z)) => Phosphate + PG(18:2(9Z,12Z)/18:2(9Z,12Z)); enzyme: Putative dual specificity protein phosphatase DSP8 (AT2G35680)
8. CDP-DG(18:2(9Z,12Z)/18:3(9Z,12Z,15Z)) + PG(18:2(9Z,12Z)/18:2(9Z,12Z)) => Cytidine monophosphate + CL(18:2(9Z,12Z)/18:2(9Z,12Z)/18:2(9Z,12Z)/18:3(9Z,12Z,15Z)); enzyme: Cardiolipin synthase (CMP-forming), mitochondrial (CLS)

## Linked pathways
Glycolysis via Dihydroxyacetone phosphate

## Proteins
Cardiolipin synthase (CMP-forming), mitochondrial (CLS, Q93YW7); Phosphatidate cytidylyltransferase 1 (CDS1, O04928); 1-acyl-sn-glycerol-3-phosphate acyltransferase 3 (LPAT3, Q9SYC8); Putative dual specificity protein phosphatase DSP8 (AT2G35680, Q9ZQP1); glycerol-3-phosphate acyltransferase 1 (GPAT1, Q9SHJ5); CDP-diacylglycerol--glycerol-3-phosphate 3-phosphatidyltransferase 1, chloroplastic (PGP1, O80952); Glycerol-3-phosphate dehydrogenase [NAD(+)] 1, chloroplastic (DHAPRD, Q9SCX9)

## Metabolites
CDP-DG(18:2(9Z,12Z)/18:2(9Z,12Z)); CDP-DG(18:2(9Z,12Z)/18:3(9Z,12Z,15Z)); CL(18:2(9Z,12Z)/18:2(9Z,12Z)/18:2(9Z,12Z)/18:3(9Z,12Z,15Z)); Coenzyme A; Cytidine monophosphate; Cytidine triphosphate; Dihydroxyacetone phosphate; Glycerol 3-phosphate; Hydrogen Ion; LPA(18:2(9Z,12Z)/0:0); Linoleoyl-CoA; NAD; NADH; PA(18:2(9Z,12Z)/18:2(9Z,12Z)); PG(18:2(9Z,12Z)/18:2(9Z,12Z)); PGP(18:2(9Z,12Z)/18:2(9Z,12Z)); Phosphate; Pyrophosphate; Water

## References
PMID 22409430, PMID 22303259